Pathway: Biosynthesis of secondary metabolites - Klebsiella pneumoniae subsp. pneumoniae NTUH-K2044 (serotype K1) (part 1 of 3)
KEGG pathway kpu01110
Organism: Klebsiella pneumoniae subsp. pneumoniae NTUH-K2044 (serotype K1) (Prokaryotes > Bacteria > Enterobacteria > Klebsiella)
Genes are placed on KEGG's reference pathway by orthology. The organism may not use every step.
Class: Pathway map

Heme biosynthesis, plants and bacteria, glutamate => heme (module M00121, complete in this genome):
1) L-Glutamate <=> L-Glutamyl-tRNA(Glu). tRNA(Glu) + L-Glutamate + ATP <=> L-Glutamyl-tRNA(Glu) + Diphosphate + AMP (R05578, EC 6.1.1.17). Catalysed by glutamyl-tRNA synthetase: gltX (KP1_4001).
2) L-Glutamyl-tRNA(Glu) <=> (S)-4-Amino-5-oxopentanoate. L-Glutamyl-tRNA(Glu) + NADPH + H+ <=> (S)-4-Amino-5-oxopentanoate + tRNA(Glu) + NADP+ (R04109, EC 1.2.1.70). Catalysed by glutamyl-tRNA reductase: hemA (KP1_3350).
3) (S)-4-Amino-5-oxopentanoate <=> 5-Aminolevulinate. 5-Aminolevulinate <=> (S)-4-Amino-5-oxopentanoate (R02272, EC 5.4.3.8). Catalysed by glutamate-1-semialdehyde 2,1-aminomutase: hemL (KP1_1006).
4) 5-Aminolevulinate <=> Porphobilinogen. 2 5-Aminolevulinate <=> Porphobilinogen + 2 H2O (R00036, EC 4.2.1.24). Catalysed by porphobilinogen synthase: hemB (KP1_1175), KP1_p100.
5) Porphobilinogen <=> Hydroxymethylbilane. 4 Porphobilinogen + H2O <=> Hydroxymethylbilane + 4 Ammonia (R00084, EC 2.5.1.61). Catalysed by hydroxymethylbilane synthase: hemC (KP1_0163).
6) Hydroxymethylbilane <=> Uroporphyrinogen III. Hydroxymethylbilane <=> Uroporphyrinogen III + H2O (R03165, EC 4.2.1.75). Catalysed by uroporphyrinogen-III synthase: hemD (KP1_0162).
7) Uroporphyrinogen III <=> Coproporphyrinogen III. Uroporphyrinogen III <=> Coproporphyrinogen III + 4 CO2 (R03197, EC 4.1.1.37). Catalysed by uroporphyrinogen decarboxylase: hemE (KP1_0237).
8) Coproporphyrinogen III <=> Protoporphyrinogen IX. Coproporphyrinogen III + Oxygen <=> Protoporphyrinogen IX + 2 CO2 + 2 H2O (R03220, EC 1.3.3.3). Catalysed by coproporphyrinogen III oxidase: hemF (KP1_4029). Alternatively: Coproporphyrinogen III + 2 S-Adenosyl-L-methionine <=> Protoporphyrinogen IX + 2 CO2 + 2 L-Methionine + 2 5'-Deoxyadenosine (R06895, EC 1.3.98.3). Catalysed by oxygen-independent coproporphyrinogen III oxidase: hemN (KP1_0027).
9) Protoporphyrinogen IX <=> Protoporphyrin. Protoporphyrinogen IX + 3 Quinone <=> Protoporphyrin + 3 Hydroquinone (R09489, EC 1.3.5.3). Catalysed by menaquinone-dependent protoporphyrinogen oxidase: hemG (KP1_0207).
10) Protoporphyrin <=> Heme. Protoporphyrin + Fe2+ <=> Heme + 2 H+ (R00310, EC 4.98.1.1). Catalysed by protoporphyrin/coproporphyrin ferrochelatase: hemH (KP1_1335).

Valine/isoleucine biosynthesis, pyruvate => valine / 2-oxobutanoate => isoleucine (module M00019, complete in this genome):
1) Pyruvate <=> (S)-2-Acetolactate. (S)-2-Acetolactate + CO2 <=> 2 Pyruvate (R00226, EC 2.2.1.6). Catalysed by acetolactate synthase I/II/III large subunit: ilvG (KP1_0129), ilvI (KP1_0898), KP1_3138, KP1_4354, ilvB (KP1_5449); acetolactate synthase I/III small subunit: ilvH (KP1_0899), ilvN (KP1_5448); acetolactate synthase II small subunit: ilvM (KP1_0130).
2) (S)-2-Acetolactate <=> 3-Hydroxy-3-methyl-2-oxobutanoic acid (R05071, EC 1.1.1.86). Catalysed by ketol-acid reductoisomerase: ilvC (KP1_0135).
3) 3-Hydroxy-3-methyl-2-oxobutanoic acid <=> (R)-2,3-Dihydroxy-3-methylbutanoate. (R)-2,3-Dihydroxy-3-methylbutanoate + NADP+ <=> 3-Hydroxy-3-methyl-2-oxobutanoic acid + NADPH + H+ (R04440, EC 1.1.1.86). Catalysed by ketol-acid reductoisomerase: ilvC.
- Alternative to steps 2-3: (S)-2-Acetolactate => (R)-2,3-Dihydroxy-3-methylbutanoate. (R)-2,3-Dihydroxy-3-methylbutanoate + NADP+ <=> (S)-2-Acetolactate + NADPH + H+ (R04439, EC 1.1.1.86). Catalysed by ketol-acid reductoisomerase: ilvC.
4) (R)-2,3-Dihydroxy-3-methylbutanoate <=> 3-Methyl-2-oxobutanoic acid. (R)-2,3-Dihydroxy-3-methylbutanoate <=> 3-Methyl-2-oxobutanoic acid + H2O (R04441, EC 4.2.1.9). Catalysed by dihydroxy-acid dehydratase: ilvD (KP1_0132).
5) 3-Methyl-2-oxobutanoic acid <=> L-Valine. L-Valine + 2-Oxoglutarate <=> 3-Methyl-2-oxobutanoic acid + L-Glutamate (R01214, EC 2.6.1.42). Catalysed by branched-chain amino acid aminotransferase: ilvE (KP1_0131).
6) New starting compound: 2-Oxobutanoate <=> (S)-2-Aceto-2-hydroxybutanoate. Pyruvate + 2-Oxobutanoate <=> (S)-2-Aceto-2-hydroxybutanoate + CO2 (R08648, EC 2.2.1.6). Catalysed by acetolactate synthase I/II/III large subunit: ilvG, ilvI, KP1_3138, KP1_4354, ilvB; acetolactate synthase I/III small subunit: ilvH, ilvN; acetolactate synthase II small subunit: ilvM.
7) (S)-2-Aceto-2-hydroxybutanoate <=> (R)-3-Hydroxy-3-methyl-2-oxopentanoate (R05069, EC 1.1.1.86). Catalysed by ketol-acid reductoisomerase: ilvC.
8) (R)-3-Hydroxy-3-methyl-2-oxopentanoate <=> (R)-2,3-Dihydroxy-3-methylpentanoate. (R)-2,3-Dihydroxy-3-methylpentanoate + NADP+ <=> (R)-3-Hydroxy-3-methyl-2-oxopentanoate + NADPH + H+ (R05068, EC 1.1.1.86). Catalysed by ketol-acid reductoisomerase: ilvC.
9) (R)-2,3-Dihydroxy-3-methylpentanoate <=> (S)-3-Methyl-2-oxopentanoic acid. (R)-2,3-Dihydroxy-3-methylpentanoate <=> (S)-3-Methyl-2-oxopentanoic acid + H2O (R05070, EC 4.2.1.9). Catalysed by dihydroxy-acid dehydratase: ilvD.
10) (S)-3-Methyl-2-oxopentanoic acid <=> L-Isoleucine. L-Isoleucine + 2-Oxoglutarate <=> (S)-3-Methyl-2-oxopentanoic acid + L-Glutamate (R02199, EC 2.6.1.42). Catalysed by branched-chain amino acid aminotransferase: ilvE.

Histidine biosynthesis, PRPP => histidine (module M00026, complete in this genome):
1) 5-Phospho-alpha-D-ribose 1-diphosphate <=> 1-(5-Phospho-D-ribosyl)-ATP. 1-(5-Phospho-D-ribosyl)-ATP + Diphosphate <=> ATP + 5-Phospho-alpha-D-ribose 1-diphosphate (R01071, EC 2.4.2.17). Catalysed by ATP phosphoribosyltransferase: hisG (KP1_3679).
2) 1-(5-Phospho-D-ribosyl)-ATP <=> Phosphoribosyl-AMP. 1-(5-Phospho-D-ribosyl)-ATP + H2O <=> Phosphoribosyl-AMP + Diphosphate (R04035, EC 3.6.1.31). Catalysed by phosphoribosyl-AMP cyclohydrolase / phosphoribosyl-ATP pyrophosphohydrolase: hisI (KP1_3687).
3) Phosphoribosyl-AMP <=> 5-(5-Phospho-D-ribosylaminoformimino)-1-(5-phosphoribosyl)-imidazole-4-carboxamide. Phosphoribosyl-AMP + H2O <=> 5-(5-Phospho-D-ribosylaminoformimino)-1-(5-phosphoribosyl)-imidazole-4-carboxamide (R04037, EC 3.5.4.19). Catalysed by phosphoribosyl-AMP cyclohydrolase: KP1_p080; phosphoribosyl-AMP cyclohydrolase / phosphoribosyl-ATP pyrophosphohydrolase: hisI.
4) 5-(5-Phospho-D-ribosylaminoformimino)-1-(5-phosphoribosyl)-imidazole-4-carboxamide <=> N-(5'-Phospho-D-1'-ribulosylformimino)-5-amino-1-(5''-phospho-D-ribosyl)-4-imidazolecarboxamide (R04640, EC 5.3.1.16). Catalysed by phosphoribosylformimino-5-aminoimidazole carboxamide ribotide isomerase: hisA (KP1_3685).
5) N-(5'-Phospho-D-1'-ribulosylformimino)-5-amino-1-(5''-phospho-D-ribosyl)-4-imidazolecarboxamide <=> D-erythro-1-(Imidazol-4-yl)glycerol 3-phosphate. N-(5'-Phospho-D-1'-ribulosylformimino)-5-amino-1-(5''-phospho-D-ribosyl)-4-imidazolecarboxamide + L-Glutamine <=> D-erythro-1-(Imidazol-4-yl)glycerol 3-phosphate + 1-(5'-Phosphoribosyl)-5-amino-4-imidazolecarboxamide + L-Glutamate (R04558, EC 4.3.2.10). Catalysed by imidazole glycerol-phosphate synthase subunit HisF: hisF (KP1_3686); imidazole glycerol-phosphate synthase subunit HisH: hisH (KP1_3684).
6) D-erythro-1-(Imidazol-4-yl)glycerol 3-phosphate <=> 3-(Imidazol-4-yl)-2-oxopropyl phosphate. D-erythro-1-(Imidazol-4-yl)glycerol 3-phosphate <=> 3-(Imidazol-4-yl)-2-oxopropyl phosphate + H2O (R03457, EC 4.2.1.19). Catalysed by imidazoleglycerol-phosphate dehydratase / histidinol-phosphatase: hisB (KP1_3683).
7) 3-(Imidazol-4-yl)-2-oxopropyl phosphate <=> L-Histidinol phosphate. L-Histidinol phosphate + 2-Oxoglutarate <=> 3-(Imidazol-4-yl)-2-oxopropyl phosphate + L-Glutamate (R03243, EC 2.6.1.9). Catalysed by histidinol-phosphate aminotransferase: hisC (KP1_3681).
8) L-Histidinol phosphate <=> L-Histidinol. L-Histidinol phosphate + H2O <=> L-Histidinol + Orthophosphate (R03013, EC 3.1.3.15). Catalysed by imidazoleglycerol-phosphate dehydratase / histidinol-phosphatase: hisB.
9) L-Histidinol <=> L-Histidinal. L-Histidinol + NAD+ <=> L-Histidinal + NADH + H+ (R03012, EC 1.1.1.23). Catalysed by histidinol dehydrogenase: hisD (KP1_3680).
10) L-Histidinal <=> L-Histidine. L-Histidinal + H2O + NAD+ <=> L-Histidine + NADH + H+ (R01163, EC 1.1.1.23). Catalysed by histidinol dehydrogenase: hisD.

Riboflavin biosynthesis, plants and bacteria, GTP => riboflavin/FMN/FAD (module M00125, complete in this genome):
1) GTP <=> 2,5-Diamino-6-(5-phospho-D-ribosylamino)pyrimidin-4(3H)-one. GTP + 4 H2O <=> Formate + 2,5-Diamino-6-(5-phospho-D-ribosylamino)pyrimidin-4(3H)-one + 2 Orthophosphate (R00425, EC 3.5.4.25). Catalysed by GTP cyclohydrolase II: ribA (KP1_2316).
2) 2,5-Diamino-6-(5-phospho-D-ribosylamino)pyrimidin-4(3H)-one <=> 5-Amino-6-(5'-phosphoribosylamino)uracil. 2,5-Diamino-6-(5-phospho-D-ribosylamino)pyrimidin-4(3H)-one + H2O <=> 5-Amino-6-(5'-phosphoribosylamino)uracil + Ammonia (R03459, EC 3.5.4.26). Catalysed by diaminohydroxyphosphoribosylaminopyrimidine deaminase / 5-amino-6-(5-phosphoribosylamino)uracil reductase: ribD (KP1_1232).
3) 5-Amino-6-(5'-phosphoribosylamino)uracil <=> 5-Amino-6-(5'-phospho-D-ribitylamino)uracil. 5-Amino-6-(5'-phospho-D-ribitylamino)uracil + NADP+ <=> 5-Amino-6-(5'-phosphoribosylamino)uracil + NADPH + H+ (R03458, EC 1.1.1.193). Catalysed by diaminohydroxyphosphoribosylaminopyrimidine deaminase / 5-amino-6-(5-phosphoribosylamino)uracil reductase: ribD.
4) 5-Amino-6-(5'-phospho-D-ribitylamino)uracil <=> 5-Amino-6-(1-D-ribitylamino)uracil. 5-Amino-6-(5'-phospho-D-ribitylamino)uracil + H2O <=> 5-Amino-6-(1-D-ribitylamino)uracil + Orthophosphate (R07280, EC 3.1.3.104). Catalysed by FMN hydrolase / 5-amino-6-(5-phospho-D-ribitylamino)uracil phosphatase: ybjI (KP1_1837); FMN hydrolase / 5-amino-6-(5-phospho-D-ribitylamino)uracil phosphatase: yigB (KP1_0171).
5) New starting compound: D-Ribulose 5-phosphate <=> L-3,4-Dihydroxybutan-2-one 4-phosphate. D-Ribulose 5-phosphate <=> L-3,4-Dihydroxybutan-2-one 4-phosphate + Formate (R07281, EC 4.1.99.12). Catalysed by 3,4-dihydroxy 2-butanone 4-phosphate synthase: ribB (KP1_4736).
6) 5-Amino-6-(1-D-ribitylamino)uracil + L-3,4-Dihydroxybutan-2-one 4-phosphate <=> 6,7-Dimethyl-8-(D-ribityl)lumazine. 5-Amino-6-(1-D-ribitylamino)uracil + L-3,4-Dihydroxybutan-2-one 4-phosphate <=> 6,7-Dimethyl-8-(D-ribityl)lumazine + 2 H2O + Orthophosphate (R04457, EC 2.5.1.78). Catalysed by 6,7-dimethyl-8-ribityllumazine synthase: ribH (KP1_1233).
7) 6,7-Dimethyl-8-(D-ribityl)lumazine <=> Riboflavin. 2 6,7-Dimethyl-8-(D-ribityl)lumazine <=> Riboflavin + 5-Amino-6-(1-D-ribitylamino)uracil (R00066, EC 2.5.1.9). Catalysed by riboflavin synthase: ribC (KP1_3075).
8) Riboflavin <=> FMN. ATP + Riboflavin <=> ADP + FMN (R00549, EC 2.7.1.26). Catalysed by riboflavin kinase / FMN adenylyltransferase: KP1_0841.
9) FMN <=> FAD. ATP + FMN <=> Diphosphate + FAD (R00161, EC 2.7.7.2). Catalysed by riboflavin kinase / FMN adenylyltransferase: KP1_0841.

Menaquinone biosynthesis, chorismate (+ polyprenyl-PP) => menaquinol (module M00116, complete in this genome):
1) Chorismate <=> Isochorismate (R01717, EC 5.4.4.2). Catalysed by isochorismate synthase: entC (KP1_1557); menaquinone-specific isochorismate synthase: menF (KP1_3904).
2) Isochorismate <=> 2-Succinyl-5-enolpyruvyl-6-hydroxy-3-cyclohexene-1-carboxylate. Isochorismate + 2-Oxoglutarate <=> 2-Succinyl-5-enolpyruvyl-6-hydroxy-3-cyclohexene-1-carboxylate + CO2 (R08165, EC 2.2.1.9). Catalysed by 2-succinyl-5-enolpyruvyl-6-hydroxy-3-cyclohexene-1-carboxylate synthase: menD (KP1_3903).
3) 2-Succinyl-5-enolpyruvyl-6-hydroxy-3-cyclohexene-1-carboxylate <=> (1R,6R)-6-Hydroxy-2-succinylcyclohexa-2,4-diene-1-carboxylate. 2-Succinyl-5-enolpyruvyl-6-hydroxy-3-cyclohexene-1-carboxylate <=> (1R,6R)-6-Hydroxy-2-succinylcyclohexa-2,4-diene-1-carboxylate + Pyruvate (R08166, EC 4.2.99.20). Catalysed by 2-succinyl-6-hydroxy-2,4-cyclohexadiene-1-carboxylate synthase: yfbB (KP1_3902).
4) (1R,6R)-6-Hydroxy-2-succinylcyclohexa-2,4-diene-1-carboxylate <=> 2-Succinylbenzoate. 2-Succinylbenzoate + H2O <=> (1R,6R)-6-Hydroxy-2-succinylcyclohexa-2,4-diene-1-carboxylate (R04031, EC 4.2.1.113). Catalysed by o-succinylbenzoate synthase: menC (KP1_3900).
5) 2-Succinylbenzoate <=> 2-Succinylbenzoyl-CoA. ATP + 2-Succinylbenzoate + CoA <=> AMP + Diphosphate + 2-Succinylbenzoyl-CoA (R04030, EC 6.2.1.26). Catalysed by o-succinylbenzoate---CoA ligase: menE (KP1_3898).
6) 2-Succinylbenzoyl-CoA <=> 1,4-Dihydroxy-2-naphthoyl-CoA. 2-Succinylbenzoyl-CoA <=> 1,4-Dihydroxy-2-naphthoyl-CoA + H2O (R07263, EC 4.1.3.36). Catalysed by naphthoate synthase: menB (KP1_3901).
7) 1,4-Dihydroxy-2-naphthoyl-CoA <=> 1,4-Dihydroxy-2-naphthoate. 1,4-Dihydroxy-2-naphthoyl-CoA + H2O <=> 1,4-Dihydroxy-2-naphthoate + CoA (R07262, EC 3.1.2.28). Catalysed by 1,4-dihydroxy-2-naphthoyl-CoA hydrolase: KP1_3258.
8) 1,4-Dihydroxy-2-naphthoate + all-trans-Polyprenyl diphosphate <=> Demethylmenaquinol. all-trans-Polyprenyl diphosphate + 1,4-Dihydroxy-2-naphthoate <=> Demethylmenaquinol + Diphosphate + CO2 (R10757, EC 2.5.1.74). Catalysed by 1,4-dihydroxy-2-naphthoate polyprenyltransferase: menA (KP1_0085).
9) Demethylmenaquinol <=> Menaquinol. Demethylmenaquinol + S-Adenosyl-L-methionine <=> Menaquinol + S-Adenosyl-L-homocysteine (R09736, EC 2.1.1.163). Catalysed by demethylmenaquinone methyltransferase / 2-methoxy-6-polyprenyl-1,4-benzoquinol methylase: ubiE (KP1_0191).

Ubiquinone biosynthesis, prokaryotes, chorismate (+ polyprenyl-PP) => ubiquinol (module M00117, complete in this genome):
1) Chorismate <=> 4-Hydroxybenzoate. 4-Hydroxybenzoate + Pyruvate <=> Chorismate (R01302, EC 4.1.3.40). Catalysed by chorismate lyase: ubiC (KP1_0279).
2) 4-Hydroxybenzoate + all-trans-Polyprenyl diphosphate <=> 4-Hydroxy-3-polyprenylbenzoate. all-trans-Polyprenyl diphosphate + 4-Hydroxybenzoate <=> 4-Hydroxy-3-polyprenylbenzoate + Diphosphate (R05000, EC 2.5.1.39). Catalysed by 4-hydroxybenzoate polyprenyltransferase: ubiA (KP1_0280).
3) 4-Hydroxy-3-polyprenylbenzoate <=> 2-Polyprenylphenol. 2-Polyprenylphenol + CO2 <=> 4-Hydroxy-3-polyprenylbenzoate (R04985, EC 4.1.1.98). Catalysed by 4-hydroxy-3-polyprenylbenzoate decarboxylase: ubiD (KP1_0200); flavin prenyltransferase: ubiX (KP1_3948), KP1_4368.
4) 2-Polyprenylphenol <=> 2-Polyprenyl-6-hydroxyphenol. 2-Polyprenylphenol + NADPH + H+ + Oxygen <=> 2-Polyprenyl-6-hydroxyphenol + NADP+ + H2O (R08768, EC 1.14.13.240). Catalysed by 2-polyprenylphenol 6-hydroxylase: KP1_4629.
5) 2-Polyprenyl-6-hydroxyphenol <=> 2-Polyprenyl-6-methoxyphenol. 2-Polyprenyl-6-hydroxyphenol + S-Adenosyl-L-methionine <=> 2-Polyprenyl-6-methoxyphenol + S-Adenosyl-L-homocysteine (R08769, EC 2.1.1.222). Catalysed by 2-polyprenyl-6-hydroxyphenyl methylase / 3-demethylubiquinone-9 3-methyltransferase: ubiG (KP1_3875).
6) 2-Polyprenyl-6-methoxyphenol <=> 2-Methoxy-6-all-trans-polyprenyl-1,4-benzoquinol. 2-Polyprenyl-6-methoxyphenol + Oxygen <=> 2-Methoxy-6-all-trans-polyprenyl-1,4-benzoquinol + H2O (R12658, EC 1.14.13.-). Catalysed by 2-octaprenyl-6-methoxyphenol hydroxylase: ubiH (KP1_4630).
7) 2-Methoxy-6-all-trans-polyprenyl-1,4-benzoquinol <=> 5-Methoxy-2-methyl-3-(all-trans-polyprenyl)benzene-1,4-diol. S-Adenosyl-L-methionine + 2-Methoxy-6-all-trans-polyprenyl-1,4-benzoquinol <=> S-Adenosyl-L-homocysteine + 5-Methoxy-2-methyl-3-(all-trans-polyprenyl)benzene-1,4-diol (R09737, EC 2.1.1.201). Catalysed by demethylmenaquinone methyltransferase / 2-methoxy-6-polyprenyl-1,4-benzoquinol methylase: ubiE.
8) 5-Methoxy-2-methyl-3-(all-trans-polyprenyl)benzene-1,4-diol <=> 3-Demethylubiquinol. 5-Methoxy-2-methyl-3-(all-trans-polyprenyl)benzene-1,4-diol + Reduced acceptor + Oxygen <=> 3-Demethylubiquinol + Acceptor + H2O (R12067, EC 1.14.99.60). Catalysed by 3-demethoxyubiquinol 3-hydroxylase: ubiF (KP1_1644).
9) 3-Demethylubiquinol <=> Ubiquinol. S-Adenosyl-L-methionine + 3-Demethylubiquinol <=> S-Adenosyl-L-homocysteine + Ubiquinol (R12657, EC 2.1.1.64). Catalysed by 2-polyprenyl-6-hydroxyphenyl methylase / 3-demethylubiquinone-9 3-methyltransferase: ubiG.

C5 isoprenoid biosynthesis, non-mevalonate pathway (module M00096, complete in this genome):
1) D-Glyceraldehyde 3-phosphate + Pyruvate <=> 1-Deoxy-D-xylulose 5-phosphate. Pyruvate + D-Glyceraldehyde 3-phosphate <=> 1-Deoxy-D-xylulose 5-phosphate + CO2 (R05636, EC 2.2.1.7). Catalysed by 1-deoxy-D-xylulose-5-phosphate synthase: dxs (KP1_1238).
2) 1-Deoxy-D-xylulose 5-phosphate <=> 2-C-Methyl-D-erythritol 4-phosphate. 2-C-Methyl-D-erythritol 4-phosphate + NADP+ <=> 1-Deoxy-D-xylulose 5-phosphate + NADPH + H+ (R05688, EC 1.1.1.267). Catalysed by 1-deoxy-D-xylulose-5-phosphate reductoisomerase: ispC (KP1_1027).
3) 2-C-Methyl-D-erythritol 4-phosphate <=> 4-(Cytidine 5'-diphospho)-2-C-methyl-D-erythritol. 2-C-Methyl-D-erythritol 4-phosphate + CTP <=> 4-(Cytidine 5'-diphospho)-2-C-methyl-D-erythritol + Diphosphate (R05633, EC 2.7.7.60). Catalysed by 2-C-methyl-D-erythritol 4-phosphate cytidylyltransferase: ispD (KP1_4379).
4) 4-(Cytidine 5'-diphospho)-2-C-methyl-D-erythritol <=> 2-Phospho-4-(cytidine 5'-diphospho)-2-C-methyl-D-erythritol. 4-(Cytidine 5'-diphospho)-2-C-methyl-D-erythritol + ATP <=> 2-Phospho-4-(cytidine 5'-diphospho)-2-C-methyl-D-erythritol + ADP (R05634, EC 2.7.1.148). Catalysed by 4-diphosphocytidyl-2-C-methyl-D-erythritol kinase: ispE (KP1_3353).
5) 2-Phospho-4-(cytidine 5'-diphospho)-2-C-methyl-D-erythritol <=> 2-C-Methyl-D-erythritol 2,4-cyclodiphosphate. 2-Phospho-4-(cytidine 5'-diphospho)-2-C-methyl-D-erythritol <=> 2-C-Methyl-D-erythritol 2,4-cyclodiphosphate + CMP (R05637, EC 4.6.1.12). Catalysed by 2-C-methyl-D-erythritol 2,4-cyclodiphosphate synthase: ispF (KP1_4378).
6) 2-C-Methyl-D-erythritol 2,4-cyclodiphosphate <=> 1-Hydroxy-2-methyl-2-butenyl 4-diphosphate. 2-C-Methyl-D-erythritol 2,4-cyclodiphosphate + 2 Reduced ferredoxin <=> 1-Hydroxy-2-methyl-2-butenyl 4-diphosphate + H2O + 2 Oxidized ferredoxin (R08689, EC 1.17.7.1). Catalysed by (E)-4-hydroxy-3-methylbut-2-enyl-diphosphate synthase: ispG (KP1_4095). Alternatively: 1-Hydroxy-2-methyl-2-butenyl 4-diphosphate + H2O + Oxidized flavodoxin <=> 2-C-Methyl-D-erythritol 2,4-cyclodiphosphate + Reduced flavodoxin (R10859, EC 1.17.7.3). Catalysed by (E)-4-hydroxy-3-methylbut-2-enyl-diphosphate synthase: ispG.
7) 1-Hydroxy-2-methyl-2-butenyl 4-diphosphate <=> Isopentenyl diphosphate. 1-Hydroxy-2-methyl-2-butenyl 4-diphosphate + 2 Reduced ferredoxin + 2 H+ <=> Isopentenyl diphosphate + 2 Oxidized ferredoxin + H2O (R05884, EC 1.17.7.4). Catalysed by 4-hydroxy-3-methylbut-2-en-1-yl diphosphate reductase: ispH (KP1_0845).
8) Isopentenyl diphosphate <=> Dimethylallyl diphosphate (R01123, EC 5.3.3.2). Catalysed by isopentenyl-diphosphate Delta-isomerase: idi (KP1_4604).

Siroheme biosynthesis, glutamyl-tRNA => siroheme (module M00846, complete in this genome):
1) L-Glutamyl-tRNA(Glu) <=> (S)-4-Amino-5-oxopentanoate. Reaction R04109 (hemA), as in step 2 of module M00121.
2) (S)-4-Amino-5-oxopentanoate <=> 5-Aminolevulinate. Reaction R02272 (hemL), as in step 3 of module M00121.
3) 5-Aminolevulinate <=> Porphobilinogen. Reaction R00036 (hemB, KP1_p100), as in step 4 of module M00121.
4) Porphobilinogen <=> Hydroxymethylbilane. Reaction R00084 (hemC), as in step 5 of module M00121.
5) Hydroxymethylbilane <=> Uroporphyrinogen III. Reaction R03165 (hemD), as in step 6 of module M00121.
6) Uroporphyrinogen III <=> Precorrin 2. 2 S-Adenosyl-L-methionine + Uroporphyrinogen III <=> 2 S-Adenosyl-L-homocysteine + Precorrin 2 (R03194, EC 2.1.1.107). Catalysed by uroporphyrin-III C-methyltransferase / precorrin-2 dehydrogenase / sirohydrochlorin ferrochelatase: cysG (KP1_4385), cysG (KP1_5084); uroporphyrin-III C-methyltransferase: hemX (KP1_0161).
7) Precorrin 2 <=> Sirohydrochlorin. Precorrin 2 + NAD+ <=> Sirohydrochlorin + NADH + H+ (R03947, EC 1.3.1.76). Catalysed by uroporphyrin-III C-methyltransferase / precorrin-2 dehydrogenase / sirohydrochlorin ferrochelatase: cysG.
8) Sirohydrochlorin <=> Siroheme. Siroheme + 2 H+ <=> Fe2+ + Sirohydrochlorin (R02864, EC 4.99.1.4). Catalysed by uroporphyrin-III C-methyltransferase / precorrin-2 dehydrogenase / sirohydrochlorin ferrochelatase: cysG.

Ubiquinone biosynthesis, O2-independent, prokaryotes, chorismate (+ polyprenyl-PP) => ubiquinol (module M00989, complete in this genome):
1) Chorismate <=> 4-Hydroxybenzoate. Reaction R01302 (ubiC), as in step 1 of module M00117.
2) 4-Hydroxybenzoate + all-trans-Polyprenyl diphosphate <=> 4-Hydroxy-3-polyprenylbenzoate. Reaction R05000 (ubiA), as in step 2 of module M00117.
3) 4-Hydroxy-3-polyprenylbenzoate <=> 2-Polyprenylphenol. Reaction R04985 (ubiD, ubiX, KP1_4368), as in step 3 of module M00117.
4) 2-Polyprenylphenol <=> 2-Polyprenyl-6-hydroxyphenol. 2-Polyprenylphenol + Prephenate + Acceptor <=> 2-Polyprenyl-6-hydroxyphenol + Phenylpyruvate + CO2 + Reduced acceptor (R13439, EC 1.97.1.15). Catalysed by 2-(all-trans-polyprenyl)phenol 6-hydroxylase (prephenate) UbiU: yhbU (KP1_4873); 2-(all-trans-polyprenyl)phenol 6-hydroxylase (prephenate) UbiV: yhbV (KP1_4874).
5) 2-Polyprenyl-6-hydroxyphenol <=> 2-Polyprenyl-6-methoxyphenol. Reaction R08769 (ubiG), as in step 5 of module M00117.
6) 2-Polyprenyl-6-methoxyphenol <=> 2-Methoxy-6-all-trans-polyprenyl-1,4-benzoquinol. 2-Polyprenyl-6-methoxyphenol + Prephenate + Acceptor <=> 2-Methoxy-6-all-trans-polyprenyl-1,4-benzoquinol + Phenylpyruvate + CO2 + Reduced acceptor (R13440, EC 1.97.1.15). Catalysed by 2-(all-trans-polyprenyl)phenol 6-hydroxylase (prephenate) UbiU: yhbU; 2-(all-trans-polyprenyl)phenol 6-hydroxylase (prephenate) UbiV: yhbV.
7) 2-Methoxy-6-all-trans-polyprenyl-1,4-benzoquinol <=> 5-Methoxy-2-methyl-3-(all-trans-polyprenyl)benzene-1,4-diol. Reaction R09737 (ubiE), as in step 7 of module M00117.
8) 5-Methoxy-2-methyl-3-(all-trans-polyprenyl)benzene-1,4-diol <=> 3-Demethylubiquinol. 5-Methoxy-2-methyl-3-(all-trans-polyprenyl)benzene-1,4-diol + Prephenate + Acceptor <=> 3-Demethylubiquinol + Phenylpyruvate + CO2 + Reduced acceptor (R13441, EC 1.97.1.15). Catalysed by 2-(all-trans-polyprenyl)phenol 6-hydroxylase (prephenate) UbiU: yhbU; 2-(all-trans-polyprenyl)phenol 6-hydroxylase (prephenate) UbiV: yhbV.
9) 3-Demethylubiquinol <=> Ubiquinol. Reaction R12657 (ubiG), as in step 9 of module M00117.

Shikimate pathway, phosphoenolpyruvate + erythrose-4P => chorismate (module M00022, complete in this genome):
1) Phosphoenolpyruvate + D-Erythrose 4-phosphate <=> 2-Dehydro-3-deoxy-D-arabino-heptonate 7-phosphate. Phosphoenolpyruvate + D-Erythrose 4-phosphate + H2O <=> 2-Dehydro-3-deoxy-D-arabino-heptonate 7-phosphate + Orthophosphate (R01826, EC 2.5.1.54). Catalysed by 3-deoxy-7-phosphoheptulonate synthase: aroG (KP1_1710), aroH (KP1_3265), aroF (KP1_4178).
2) 2-Dehydro-3-deoxy-D-arabino-heptonate 7-phosphate <=> 3-Dehydroquinate. 2-Dehydro-3-deoxy-D-arabino-heptonate 7-phosphate <=> 3-Dehydroquinate + Orthophosphate (R03083, EC 4.2.3.4). Catalysed by 3-dehydroquinate synthase: aroB (KP1_5090).
3) 3-Dehydroquinate <=> 3-Dehydroshikimate. 3-Dehydroquinate <=> 3-Dehydroshikimate + H2O (R03084, EC 4.2.1.10). Catalysed by 3-dehydroquinate dehydratase I: aroD (KP1_0888); 3-dehydroquinate dehydratase II: KP1_4980.
4) 3-Dehydroshikimate <=> Shikimate. Shikimate + NADP+ <=> 3-Dehydroshikimate + NADPH + H+ (R02413, EC 1.1.1.25). Catalysed by shikimate dehydrogenase: aroE (KP1_5000).
5) Shikimate <=> Shikimate 3-phosphate. ATP + Shikimate <=> ADP + Shikimate 3-phosphate (R02412, EC 2.7.1.71). Catalysed by shikimate kinase: aroL (KP1_1192), aroK (KP1_5091).
6) Shikimate 3-phosphate <=> 5-O-(1-Carboxyvinyl)-3-phosphoshikimate. Phosphoenolpyruvate + Shikimate 3-phosphate <=> Orthophosphate + 5-O-(1-Carboxyvinyl)-3-phosphoshikimate (R03460, EC 2.5.1.19). Catalysed by 3-phosphoshikimate 1-carboxyvinyltransferase: aroA (KP1_1907).
7) 5-O-(1-Carboxyvinyl)-3-phosphoshikimate <=> Chorismate. 5-O-(1-Carboxyvinyl)-3-phosphoshikimate <=> Chorismate + Orthophosphate (R01714, EC 4.2.3.5). Catalysed by chorismate synthase: aroC (KP1_3969).

Tryptophan biosynthesis, chorismate => tryptophan (module M00023, complete in this genome):
1) Chorismate <=> Anthranilate. Chorismate + Ammonia <=> Anthranilate + Pyruvate + H2O (R00985, EC 4.1.3.27). Catalysed by anthranilate synthase component I: trpE (KP1_2298); anthranilate synthase/phosphoribosyltransferase: trpD (KP1_2297). Alternatively: Chorismate + L-Glutamine <=> Anthranilate + Pyruvate + L-Glutamate (R00986, EC 4.1.3.27). Catalysed by anthranilate synthase component I: trpE; anthranilate synthase/phosphoribosyltransferase: trpD.
2) Anthranilate <=> N-(5-Phospho-D-ribosyl)anthranilate. N-(5-Phospho-D-ribosyl)anthranilate + Diphosphate <=> Anthranilate + 5-Phospho-alpha-D-ribose 1-diphosphate (R01073, EC 2.4.2.18). Catalysed by anthranilate synthase/phosphoribosyltransferase: trpD.
3) N-(5-Phospho-D-ribosyl)anthranilate <=> 1-(2-Carboxyphenylamino)-1-deoxy-D-ribulose 5-phosphate (R03509, EC 5.3.1.24). Catalysed by indole-3-glycerol phosphate synthase / phosphoribosylanthranilate isomerase: trpC (KP1_2296).
4) 1-(2-Carboxyphenylamino)-1-deoxy-D-ribulose 5-phosphate <=> Indoleglycerol phosphate. 1-(2-Carboxyphenylamino)-1-deoxy-D-ribulose 5-phosphate <=> Indoleglycerol phosphate + CO2 + H2O (R03508, EC 4.1.1.48). Catalysed by indole-3-glycerol phosphate synthase / phosphoribosylanthranilate isomerase: trpC.
5) Indoleglycerol phosphate <=> L-Tryptophan. L-Serine + Indoleglycerol phosphate <=> L-Tryptophan + D-Glyceraldehyde 3-phosphate + H2O (R02722, EC 4.2.1.20). Catalysed by tryptophan synthase alpha chain: trpA (KP1_2294); tryptophan synthase beta chain: trpB (KP1_2295).

Glyoxylate cycle (module M00012, complete in this genome):
1) Acetyl-CoA + Oxaloacetate <=> Citrate. Citrate + CoA <=> Acetyl-CoA + H2O + Oxaloacetate (R00351, EC 2.3.3.1). Catalysed by citrate synthase: KP1_1398, gltA (KP1_1682).
2) Citrate <=> cis-Aconitate. Citrate <=> cis-Aconitate + H2O (R01325, EC 4.2.1.3). Catalysed by aconitate hydratase: acnA (KP1_2315); aconitate hydratase 2 / 2-methylisocitrate dehydratase: acnB (KP1_0949).
3) cis-Aconitate <=> Isocitrate. Isocitrate <=> cis-Aconitate + H2O (R01900, EC 4.2.1.3). Catalysed by aconitate hydratase: acnA; aconitate hydratase 2 / 2-methylisocitrate dehydratase: acnB.
4) Isocitrate <=> Glyoxylate. Isocitrate <=> Succinate + Glyoxylate (R00479, EC 4.1.3.1). Catalysed by isocitrate/methylisocitrate lyase: aceA (KP1_0254).
5) Acetyl-CoA + Glyoxylate <=> (S)-Malate. (S)-Malate + CoA <=> Acetyl-CoA + H2O + Glyoxylate (R00472, EC 2.3.3.9). Catalysed by malate synthase: aceB (KP1_0253).
6) (S)-Malate <=> Oxaloacetate. (S)-Malate + NAD+ <=> Oxaloacetate + NADH + H+ (R00342, EC 1.1.1.37). Catalysed by malate dehydrogenase: mdh (KP1_4960).

Threonine biosynthesis, aspartate => homoserine => threonine (module M00018, complete in this genome):
1) L-Aspartate <=> 4-Phospho-L-aspartate. ATP + L-Aspartate <=> ADP + 4-Phospho-L-aspartate (R00480, EC 2.7.2.4). Catalysed by aspartate kinase: lysC (KP1_0263); bifunctional aspartokinase / homoserine dehydrogenase 1: thrA (KP1_0820); bifunctional aspartokinase / homoserine dehydrogenase 2: metL (KP1_0096).
2) 4-Phospho-L-aspartate <=> L-Aspartate 4-semialdehyde. L-Aspartate 4-semialdehyde + Orthophosphate + NADP+ <=> 4-Phospho-L-aspartate + NADPH + H+ (R02291, EC 1.2.1.11). Catalysed by aspartate-semialdehyde dehydrogenase: KP1_2822, asd (KP1_5132).
3) L-Aspartate 4-semialdehyde <=> L-Homoserine. L-Homoserine + NAD+ <=> L-Aspartate 4-semialdehyde + NADH + H+ (R01773, EC 1.1.1.3). Catalysed by bifunctional aspartokinase / homoserine dehydrogenase 1: thrA; bifunctional aspartokinase / homoserine dehydrogenase 2: metL. Alternatively: L-Homoserine + NADP+ <=> L-Aspartate 4-semialdehyde + NADPH + H+ (R01775, EC 1.1.1.3). Catalysed by bifunctional aspartokinase / homoserine dehydrogenase 1: thrA; bifunctional aspartokinase / homoserine dehydrogenase 2: metL.
4) L-Homoserine <=> O-Phospho-L-homoserine. ATP + L-Homoserine <=> ADP + O-Phospho-L-homoserine (R01771, EC 2.7.1.39). Catalysed by homoserine kinase: thrB (KP1_0822).
5) O-Phospho-L-homoserine <=> L-Threonine. O-Phospho-L-homoserine + H2O <=> L-Threonine + Orthophosphate (R01466, EC 4.2.3.1). Catalysed by threonine synthase: thrC (KP1_0823).

Pantothenate biosynthesis, valine/L-aspartate => pantothenate (module M00119, complete in this genome):
1) L-Valine <=> 3-Methyl-2-oxobutanoic acid. Reaction R01214 (ilvE), as in step 5 of module M00019.
2) 3-Methyl-2-oxobutanoic acid <=> 2-Dehydropantoate. 5,10-Methylenetetrahydrofolate + 3-Methyl-2-oxobutanoic acid + H2O <=> Tetrahydrofolate + 2-Dehydropantoate (R01226, EC 2.1.2.11). Catalysed by 3-methyl-2-oxobutanoate hydroxymethyltransferase: panB (KP1_0968).
3) 2-Dehydropantoate <=> (R)-Pantoate. (R)-Pantoate + NADP+ <=> 2-Dehydropantoate + NADPH + H+ (R02472, EC 1.1.1.169). Catalysed by 2-dehydropantoate 2-reductase: apbA (KP1_1245), KP1_2467.
4) New starting compound: L-Aspartate <=> beta-Alanine. L-Aspartate <=> beta-Alanine + CO2 (R00489, EC 4.1.1.11). Catalysed by aspartate 1-decarboxylase: panD (KP1_0966).
5) (R)-Pantoate + beta-Alanine <=> Pantothenate. ATP + (R)-Pantoate + beta-Alanine <=> AMP + Diphosphate + Pantothenate (R02473, EC 6.3.2.1). Catalysed by pantoate--beta-alanine ligase: panC (KP1_0967).

Leucine biosynthesis, 2-oxoisovalerate => 2-oxoisocaproate (module M00432, complete in this genome):
1) 3-Methyl-2-oxobutanoic acid + Acetyl-CoA <=> alpha-Isopropylmalate. alpha-Isopropylmalate + CoA <=> Acetyl-CoA + 3-Methyl-2-oxobutanoic acid + H2O (R01213, EC 2.3.3.13). Catalysed by 2-isopropylmalate synthase: leuA (KP1_0896), KP1_4281.
2) alpha-Isopropylmalate <=> (2R,3S)-3-Isopropylmalate. alpha-Isopropylmalate <=> 2-Isopropylmaleate + H2O (R03968, EC 4.2.1.33). Catalysed by 3-isopropylmalate/(R)-2-methylmalate dehydratase large subunit: leuC (KP1_0894); 3-isopropylmalate/(R)-2-methylmalate dehydratase small subunit: leuD (KP1_0892). Then: (2R,3S)-3-Isopropylmalate <=> 2-Isopropylmaleate + H2O (R04001, EC 4.2.1.33). Catalysed by 3-isopropylmalate/(R)-2-methylmalate dehydratase large subunit: leuC; 3-isopropylmalate/(R)-2-methylmalate dehydratase small subunit: leuD.
3) (2R,3S)-3-Isopropylmalate => 4-Methyl-2-oxopentanoate. (2R,3S)-3-Isopropylmalate + NAD+ <=> (2S)-2-Isopropyl-3-oxosuccinate + NADH + H+ (R04426, EC 1.1.1.85). Catalysed by 3-isopropylmalate dehydrogenase: leuB (KP1_0895). Then: 4-Methyl-2-oxopentanoate + CO2 <=> (2S)-2-Isopropyl-3-oxosuccinate (R01652). Non-enzymatic.
